One subsystem of AGORA2 Bacillus cereus 95, a genome-scale metabolic model of Bacillus cereus 95, version 2.01: 15 reactions and 32 genes.

1. Lysine biosynthesis AAA pathway 2/AcetylCoA to Lysine
   N2-Acetyl-L-aminoadipyl-delta-phosphate + NADPH -> N2-Acetyl-L-aminoadipate semialdehyde + NADP+ + phosphate  (cytosol)
   Genes: BCERE0016_RS11895 or BCERE0016_RS18885 or WP_001290617.1 or WP_000414849.1
   MetaNetX MNXR22677

2. N2-(D-1-carboxylethyl)-L-lysine:NADP+ oxidoreductase (L-lysine-forming)
   H2O + Lysopine + NADP+ <-> H+ + L-lysine + NADPH + Pyruvate  (cytosol)
   Genes: BCERE0016_RS14550 or WP_000360702.1 or BCERE0016_RS20395 or WP_000956260.1 or BCERE0016_RS27290 or WP_001041308.1 or WP_000027272.1 or BCERE0016_RS00995

3. Lysine 2,3-aminomutase (EC 5.4.3.2)
   L-lysine <-> (3S)-3,6-Diaminohexanoate  (cytosol)
   Genes: WP_000902136.1 or BCERE0016_RS11245
   MetaNetX MNXR3345

4. lysine decarboxylase, EC 4.1.1.18
   H+ + L-lysine -> 1,5-Diaminopentane + CO2  (cytosol)
   Genes: WP_001075276.1 or WP_000084880.1 or BCERE0016_RS19490
   MetaNetX MNXR3346

5. L-lysine:oxygen 6-oxidoreductase (deaminating)
   H2O + L-lysine + O2 -> L-allysine + Hydrogen peroxide + Ammonium  (cytosol)
   Genes: BCERE0016_RS13150

6. 4-hydroxy-tetrahydrodipicolinate synthase
   L-Aspartate 4-semialdehyde + Pyruvate <-> 4-hydroxy-tetrahydrodipicolinate + H2O + H+  (cytosol)
   Genes: 526979.3.4192.peg

7. 4-hydroxy-tetrahydrodipicolinate reductase
   4-hydroxy-tetrahydrodipicolinate + H+ + NADH <-> H2O + NAD+ + 2,3,4,5-Tetrahydrodipicolinate  (cytosol)
   Genes: 526979.3.1668.peg

8. L,L-diaminopimelate aminotransferase (irreversible)
   L-glutamate + H2O + H+ + 2,3,4,5-Tetrahydrodipicolinate -> LL-2,6-Diaminoheptanedioate + 2-Oxoglutarate  (cytosol)
   Genes: 526979.3.4291.peg

9. diaminopimelate epimerase, EC 5.1.1.7
   LL-2,6-Diaminoheptanedioate <-> meso-2,6-Diaminoheptanedioate  (cytosol)
   Genes: WP_000415407.1 or BCERE0016_RS25400 or WP_000077384.1
   MetaNetX MNXR1432

10. diaminopimelate decarboxylase, EC 4.1.1.20
   meso-2,6-Diaminoheptanedioate + H+ -> CO2 + L-lysine  (cytosol)
   Genes: 526979.3.3363_21.peg
   MetaNetX MNXR1430

11. Acetyl-L,L-diaminopimelate aminotransferase, EC 2.6.1.-
   2-Oxoglutarate + N6-Acetyl-LL-2,6-diaminoheptanedioate <-> N Acetyl L 2 amino 6 oxopimelate + L-glutamate  (cytosol)
   Genes: 526979.3.4292.peg
   MetaNetX MNXR36038

12. D-2,6-Diaminohexanoic acid 5,6-aminomutase
   D-lysine <-> 2,5-Diaminohexanoate  (cytosol)
   Genes: WP_001224512.1 or WP_000673234.1

13. N-acetyl-L,L-diaminopimelate deacetylase irreversible
   H2O + N6-Acetyl-LL-2,6-diaminoheptanedioate -> LL-2,6-Diaminoheptanedioate + Acetate  (cytosol)
   Genes: 526979.3.5510_17.peg

14. D-Lysine:2-oxocarboxylate aminotransferase
   2-Oxocarboxylate + D-lysine <-> 6-amino-2-oxohexanoic acid + D-Amino acid + H+  (cytosol)
   Genes: WP_000312968.1 or WP_000648356.1

15. rxn01421
   2-oxoadipate(2-) + NAD+ + Ammonium <-> 2-aminomuconate(2-) + H2O + H+ + NADH  (cytosol)
   Genes: WP_000259550.1

Subsystem: Lysine metabolism